Glycolysis / Gluconeogenesis in an organism or community that the file does not name
Subsystem of allComparisonData (diCenzo-GC/Tn-Core), a genome-scale metabolic model of an organism or community that the file does not name. It holds 14 reactions and 14 genes.
The model file names no subsystems; reactions are grouped by the subsystem or pathway that their identifiers have in BiGG, VMH, KEGG or MetaCyc, so a group may be only a fragment of its pathway.

reaction | equation | compartment | EC | gene rule | PMID
2-Phospho-D-glycerate hydro-lyase | 2-Phospho-D-glycerate <=> H2O + Phosphoenolpyruvate | cytosol | 4.2.1.11 | smc01028 | -
ATP:pyruvate O2-phosphotransferase | ATP + Pyruvate <=> ADP + Phosphoenolpyruvate | cytosol | 2.7.1.40 | smc04005 | -
alpha-D-Glucose 1-phosphate 1,6-phosphomutase | Glucose-1-phosphate <=> D-glucose-6-phosphate | cytosol | 5.4.2.2, 5.4.2.5 | smc03925 | -
alpha-D-Glucose 6-phosphate ketol-isomerase | D-glucose-6-phosphate <=> beta-D-Glucose 6-phosphate | cytosol | 5.1.3.15, 5.3.1.9 | smc02163 | -
beta-D-Glucose 6-phosphate ketol-isomerase | beta-D-Glucose 6-phosphate <=> D-fructose-6-phosphate | cytosol | 5.3.1.9 | smc02163 | -
Acetate:CoA ligase (AMP-forming) | H+ + ATP + Acetate + CoA <=> Acetyl-CoA + PPi + AMP | cytosol | 6.2.1.1 | smc04093 | -
acetyl-CoA:enzyme N6-(dihydrolipoyl)lysine S-acetyltransferase | Acetyl-CoA + Dihydrolipoamide <=> CoA + S-Acetyldihydrolipoamide | cytosol | 2.3.1.12 | smc01032 | -
2-(alpha-Hydroxyethyl)thiamine diphosphate:lipoamide | Lipoamide + 2-Hydroxyethyl-ThPP <=> TPP + S-Acetyldihydrolipoamide | cytosol | 1.2.4.1 | smc01031 and smc01030 | -
pyruvate:thiamin diphosphate acetaldehydetransferase | H+ + Pyruvate + TPP => CO2 + 2-Hydroxyethyl-ThPP | cytosol | 1.2.4.1, 2.2.1.6, 4.1.1.1 | (smc01431 and smc01430) or (smc01031 and smc01030) | -
2-Phospho-D-glycerate 2,3-phosphomutase | 2-Phospho-D-glycerate <=> 3-Phosphoglycerate | cytosol | 5.4.2.1, 5.4.2.11, 5.4.2.12 | smc02838 | -
ATP:3-phospho-D-glycerate 1-phosphotransferase | H+ + ATP + 3-Phosphoglycerate <=> ADP + 1,3-Bisphospho-D-glycerate | cytosol | 2.7.2.3 | smc03981 | -
D-Glyceraldehyde-3-phosphate:NADP+ oxidoreductase(phosphorylating) | NADPH + 1,3-Bisphospho-D-glycerate => NADP + Phosphate + Glyceraldehyde3-phosphate | cytosol | 1.2.1.13, 1.2.1.59 | smc03979 | -
D-Glyceraldehyde-3-phosphate:NAD+ oxidoreductase(phosphorylating) | NAD + Phosphate + Glyceraldehyde3-phosphate <=> NADH + 1,3-Bisphospho-D-glycerate | cytosol | 1.2.1.12, 1.2.1.59 | smc03979 | -
D-Glyceraldehyde-3-phosphate ketol-isomerase | Glyceraldehyde3-phosphate <=> Glycerone-phosphate | cytosol | 5.3.1.1 | smc01023 | -

Genes: smc01028, smc03925, smc02163, smc03979, smc01431, smc01430, smc01031, smc01030, smc04093, smc01032, smc02838, smc04005, smc03981, smc01023